# Cardiolipin Biosynthesis CL(8:0/8:0/14:0/18:0) (SMP0288416)

Organism: Homo sapiens
Category: Metabolite Pathway / Metabolic

## Summary
Cardiolipin (CL) is an important component of the inner mitochondrial membrane where it constitutes about 20% of the total lipid composition. It is essential for the optimal function of numerous enzymes that are involved in mitochondrial energy metabolism (Wikipedia). Cardiolipin biosynthesis occurs mainly in the mitochondria, but there also exists an alternative synthesis route for CDP-diacylglycerol that takes place in the endoplasmic reticulum. This second route may supplement this pathway. All membrane-localized enzymes are coloured dark green in the image. First, dihydroxyacetone phosphate (or glycerone phosphate) from glycolysis is used by the cytosolic enzyme glycerol-3-phosphate dehydrogenase [NAD(+)] to synthesize sn-glycerol 3-phosphate. Second, the mitochondrial outer membrane enzyme glycerol-3-phosphate acyltransferase esterifies an acyl-group to the sn-1 position of sn-glycerol 3-phosphate to form 1-acyl-sn-glycerol 3-phosphate (lysophosphatidic acid or LPA). Third, the enzyme 1-acyl-sn-glycerol-3-phosphate acyltransferase converts LPA into phosphatidic acid (PA or 1,2-diacyl-sn-glycerol 3-phosphate) by esterifying an acyl-group to the sn-2 position of the glycerol backbone. PA is then transferred to the inner mitochondrial membrane to continue cardiolipin synthesis. Fourth, magnesium-dependent phosphatidate cytidylyltransferase catalyzes the conversion of PA into CDP-diacylglycerol. Fifth, CDP-diacylglycerol--glycerol-3-phosphate 3-phosphatidyltransferase synthesizes phosphatidylglycerophosphate (PGP). Sixth, phosphatidylglycerophosphatase and protein-tyrosine phosphatase dephosphorylates PGP to form phosphatidylglycerol (PG). Last, cardiolipin synthase catalyzes the synthesis of cardiolipin by transferring a phosphatidyl group from a second CDP-diacylglycerol to PG. It requires a divalent metal cation cofactor.

## References
PMID 16678169, PMID 21173190, PMID 22409430, PMID 18238778, PMID 24549054, PMID 7772607, PMID 14702039, PMID 17974005